AGORA2 Staphylococcus aureus M0536: Glutamate metabolism
Organism: Staphylococcus aureus M0536
7 reactions and 8 genes.

reaction | equation | compartment | EC | gene rule | PMID
1-pyrroline-5-carboxylate dehydrogenase | 1-Pyrroline-5-carboxylate + 2 H2O + NAD+ => L-glutamate + H+ + NADH | cytosol | 1.5.1.12 | U1Q_RS16435 | -
Glutamine Synthetase | ATP + L-glutamate + Ammonium => ADP + L-glutamine + H+ + phosphate | cytosol | 6.3.1.2 | 1158684.3.1251_18.peg | -
L-Glutamate:NADP+ oxidoreductase (transaminating) | 2 L-glutamate + NADP+ <=> 2-Oxoglutarate + L-glutamine + H+ + NADPH | cytosol | 1.4.1.13 | U1Q_RS05985 and U1Q_RS05990 | -
D-alanine transaminase | 2-Oxoglutarate + D-alanine <=> D-Glutamate + Pyruvate | cytosol | 2.6.1.21 | U1Q_RS12410 | -
glutamate racemase | D-Glutamate <=> L-glutamate | cytosol | 5.1.1.3 | 1158684.3.1084.peg | -
glutamate synthase (NADH2) | 2-Oxoglutarate + L-glutamine + H+ + NADH => 2 L-glutamate + NAD+ | cytosol | 1.4.1.13 | 1158684.3.399_1.peg or 1158684.3.400_2.peg | -
1-pyrroline-5-carboxylate dehydrogenase | L-Glutamate 5-semialdehyde + H2O + NAD+ => L-glutamate + 2 H+ + NADH | cytosol | 1.5.1.12 | U1Q_RS16435 | -

Genes: U1Q_RS12410, 1158684.3.1251_18.peg, U1Q_RS05985, U1Q_RS05990, 1158684.3.1084.peg, 1158684.3.399_1.peg, 1158684.3.400_2.peg, U1Q_RS16435